1009464.3 (emmamglass/Gardnerella_Pangenome): One carbon pool by folate
Organism: Gardnerella vaginalis HMP9231
14 reactions and 9 genes.
The model file names no subsystems; reactions are grouped by the subsystem or pathway that their identifiers have in BiGG, VMH, KEGG or MetaCyc, so a group may be only a fragment of its pathway.
The model names genes by KEGG entries, such as lpil:LIP_0154. These are probably homologs, not this organism's own genes.

reaction | equation | compartment | EC | gene rule | PMID
5-Formyltetrahydrofolate Cyclo-Ligase | ATP + 5-Formyltetrahydrofolate => ADP + Phosphate + 5-10-Methenyltetrahydrofolate | cytosol | 6.3.3.2 | lpil:LIP_0154 | -
Methenyltetrahydrofolate Cyclohydrolase | H+ + 10-Formyltetrahydrofolate <=> 5-10-Methenyltetrahydrofolate + H2O | cytosol | 3.5.4.9 | gvg:HMPREF0421_20985 | -
Methylenetetrahydrofolate Dehydrogenase (Nadp+) | NADPH + 5-10-Methenyltetrahydrofolate <=> 5-10-Methylenetetrahydrofolate + NADP | cytosol | 1.5.1.5 | gvg:HMPREF0421_20985 | -
5-Methyltetrahydrofolate:Nad+ Oxidoreductase | NADH + H+ + 5-10-Methylenetetrahydrofolate <=> NAD + 5-Methyltetrahydrofolate | cytosol | 1.5.1.20 | gvh:HMPREF9231_0818 | -
5,10-methylenetetrahydrofolate reductase (FADH)-(NADP) | NADPH + H+ + 5-10-Methylenetetrahydrofolate <=> NADP + 5-Methyltetrahydrofolate | cytosol | 1.5.1.20 | gvh:HMPREF9231_0818 | -
N2-Formyl-N1-(5-phospho-D-ribosyl)glycinamide formyltransferase | 2 H+ + Tetrahydrofolate + N-Formyl-GAR <=> H2O + 5-10-Methenyltetrahydrofolate + GAR | cytosol | 2.1.2.2 | gvh:HMPREF9231_0696 | -
5,6,7,8-Tetrahydrofolate:Nadp+ Oxidoreductase | 2 NADPH + Folate + 2 H+ <=> 2 NADP + Tetrahydrofolate | cytosol | 1.5.1.3 | gvg:HMPREF0421_20548 | -
5,6,7,8-tetrahydrofolate:NADP+ oxidoreductase | NADP + Tetrahydrofolate <=> NADPH + H+ + Dihydrofolate | cytosol | 1.5.1.3 | gvg:HMPREF0421_20548 | -
Dihydrofolate:NAD+ oxidoreductase | NAD + Dihydrofolate <=> NADH + H+ + Folate | cytosol | 1.5.1.3 | gvg:HMPREF0421_20548 | -
5,6,7,8-Tetrahydrofolate:NAD+ oxidoreductase | 2 NAD + Tetrahydrofolate <=> 2 NADH + 2 H+ + Folate | cytosol | 1.5.1.3 | gvg:HMPREF0421_20548 | -
Dihydrofolate:NADP+ oxidoreductase | NADP + Dihydrofolate <=> NADPH + H+ + Folate | cytosol | 1.5.1.3 | gvg:HMPREF0421_20548 | -
5,6,7,8-Tetrahydrofolate:NAD+ oxidoreductase | NADH + H+ + Dihydrofolate <=> NAD + Tetrahydrofolate | cytosol | 1.5.1.3 | gvg:HMPREF0421_20548 | -
10-Formyltetrahydrofolate:L-methionyl-tRNA N-formyltransferase | L-Methionyl-tRNA + 10-Formyltetrahydrofolate <=> N-Formylmethionyl-tRNA + H+ + Tetrahydrofolate | cytosol | 2.1.2.9 | gvh:HMPREF9231_0777 or thep:DYI95_004580 or tmr:Tmar_0918 | -
Formate--Tetrahydrofolate Ligase | ATP + Formate + Tetrahydrofolate <=> ADP + Phosphate + 10-Formyltetrahydrofolate | cytosol | 6.3.4.3 | gvg:HMPREF0421_20275 | -

Genes: gvg:HMPREF0421_20548, gvg:HMPREF0421_20985, gvh:HMPREF9231_0777, thep:DYI95_004580, tmr:Tmar_0918, lpil:LIP_0154, gvh:HMPREF9231_0818, gvg:HMPREF0421_20275, gvh:HMPREF9231_0696